GCA_010120595.1 (dienerlab/2026_strain_course): salinosporamide A biosynthesis
Organism: an organism or community that the file does not name
12 reactions and 3 genes.

- Phosphate + Adenosine <-> Adenine + Ribose 1-phosphate in the cytosol. Adenosine:phosphate alpha-D-ribosyltransferase (EC 2.4.2.1), encoded by CP038020_1_1649 or CP038020_1_1653.
- Phosphate + Deoxyadenosine <-> Adenine + deoxyribose-1-phosphate in the cytosol. Deoxyadenosine:orthophosphate ribosyltransferase (EC 2.4.2.1), encoded by CP038020_1_1649 or CP038020_1_1653.
- Phosphate + Deoxyguanosine <-> Guanine + deoxyribose-1-phosphate in the cytosol. Deoxyguanosine:orthophosphate ribosyltransferase (EC 2.4.2.1), encoded by CP038020_1_1649 or CP038020_1_1653.
- Phosphate + Guanosine <-> Ribose 1-phosphate + Guanine in the cytosol. guanosine:phosphate alpha-D-ribosyltransferase (EC 2.4.2.1), encoded by CP038020_1_1649 or CP038020_1_1653.
- Phosphate + Inosine <-> Ribose 1-phosphate + HYXN in the cytosol. inosine:phosphate alpha-D-ribosyltransferase (EC 2.4.2.1), encoded by CP038020_1_1649 or CP038020_1_1653.
- Phosphate + Deoxyinosine <-> HYXN + deoxyribose-1-phosphate in the cytosol. Deoxyinosine:orthophosphate ribosyltransferase (EC 2.4.2.1), encoded by CP038020_1_1649 or CP038020_1_1653.
- Phosphate + Deoxyuridine <-> Uracil + deoxyribose-1-phosphate in the cytosol. deoxyuridine:orthophosphate 2-deoxy-D-ribosyltransferase (EC 2.4.2.1), encoded by CP038020_1_1649 or CP038020_1_1653.
- Phosphate + Nebularine <-> Ribose 1-phosphate + Purine in the cytosol. purine-nucleoside:phosphate ribosyltransferase (EC 2.4.2.1), encoded by CP038020_1_1649 or CP038020_1_1653.
- Chorismate -> Prephenate in the cytosol. Chorismate pyruvatemutase (EC 5.4.99.5), encoded by CP038020_1_1230.
- Phosphate + N-Ribosylnicotinamide -> H+ + Ribose 1-phosphate + Nicotinamide in the cytosol. N-Ribosylnicotinamide:orthophosphate ribosyltransferase (EC 2.4.2.1), encoded by CP038020_1_1649 or CP038020_1_1653.
- Phosphate + Nicotinate D-ribonucleoside -> H+ + Ribose 1-phosphate + Niacin in the cytosol. Nicotinate D-ribonucleoside:orthophosphate ribosyltransferase (EC 2.4.2.1), encoded by CP038020_1_1649 or CP038020_1_1653.
- Phosphate + Xanthosine -> Ribose 1-phosphate + XAN in the cytosol. Xanthosine:orthophosphate ribosyltransferase (EC 2.4.2.1), encoded by CP038020_1_1649 or CP038020_1_1653.

Genes: CP038020_1_1649, CP038020_1_1653, CP038020_1_1230